Purine metabolism in Treponema pallidum subsp. pertenue (strain CDC2)
Subsystem of Path2Models BMID000000141171, a genome-scale metabolic model of Treponema pallidum subsp. pertenue (strain CDC2). It holds 50 reactions and 35 genes.
The model assigns no subsystems; reactions are grouped by the KEGG pathway of their KEGG reaction, so a group may be only a fragment of its pathway. Arrows are two-way because the pipeline did not curate directions.

- H(+) + AMP + 5-phosphoribosyl diphosphate ⇌ ATP + D-ribose 5-phosphate in the intracellular. ATP:D-ribose-5-phosphate diphosphotransferase (EC 2.7.6.1), encoded by TPECDC2_0294.
- alpha-D-ribose 1-phosphate(2-) ⇌ D-ribose 5-phosphate in the intracellular. D-Ribose 1,5-phosphomutase (EC 5.4.2.2, 5.4.2.7), encoded by TPECDC2_0642.
- ATP + ADP ⇌ ATP + ADP in the intracellular. ATP:ADP phosphatransferase (EC 2.4.2.12, 2.7.4.6, 3.6.4.10), encoded by TPECDC2_1010.
- thioredoxin + ADP ⇌ thioredoxin disulfide + H2O + dADP in the intracellular. 2'-Deoxyadenosine 5'-diphosphate:oxidized-thioredoxin 2'-oxidoreductase (EC 1.17.4.1), encoded by TPECDC2_0053 or TPECDC2_1008.
- ATP + dADP ⇌ dATP + ADP in the intracellular. ATP:dADP phosphotransferase (EC 2.7.4.6), encoded by TPECDC2_1010.
- diphosphate(3-) + DNA ⇌ dATP + DNA in the intracellular. Deoxyadenosine 5'-triphosphate:DNA deoxynucleotidyltransferase (DNA-directed) (EC 2.7.7.7), encoded by TPECDC2_0002 or TPECDC2_0105 or TPECDC2_0521 or TPECDC2_0587 or TPECDC2_0643 or TPECDC2_0669 or TPECDC2_1005.
- pyruvate + dATP ⇌ H(+) + dADP + phosphoenolpyruvate in the intracellular. dATP:pyruvate 2-O-phosphotransferase (EC 2.7.1.40), encoded by TPECDC2_1010.
- dADP + ADP ⇌ ATP + dAMP in the intracellular. ATP:dAMP phosphotransferase (EC 2.7.4.11, 2.7.4.3), encoded by TPECDC2_0595.
- H2O + dAMP ⇌ 2'-deoxyadenosine + phosphate in the intracellular. 2'-Deoxyadenosine 5'-monophosphate phosphohydrolase (EC 3.1.3.5), encoded by TPECDC2_0104 or TPECDC2_0419.
- H(+) + H2O + 2'-deoxyadenosine ⇌ NH4(+) + 2'-deoxyinosine in the intracellular. Deoxyadenosine aminohydrolase (EC 3.5.4.17, 3.5.4.4), encoded by TPECDC2_0045.
- hypoxanthine + 2-deoxy-alpha-D-ribose 1-phosphate(2-) ⇌ phosphate + 2'-deoxyinosine in the intracellular. Deoxyinosine:orthophosphate ribosyltransferase (EC 2.4.2.1, 2.4.2.4), encoded by TPECDC2_0734.
- H(+) + H2O + adenosine ⇌ NH4(+) + inosine in the intracellular. Adenosine aminohydrolase (EC 3.5.4.4), encoded by TPECDC2_0045.
- inosine + phosphate ⇌ IMP(2-) + H2O in the intracellular. Inosine 5'-monophosphate phosphohydrolase (EC 3.1.3.1, 3.1.3.31, 3.1.3.5), encoded by TPECDC2_0104 or TPECDC2_0419.
- H2O + ITP(3-) ⇌ H(+) + diphosphate(3-) + IMP(2-) in the intracellular. Inosine 5'-triphosphate pyrophosphohydrolase (EC 3.6.1.-, 3.6.1.19, 3.6.1.8), encoded by TPECDC2_0438.
- ATP + A 3'-phosphopolynucleotide ⇌ diphosphate(3-) + A 3'-phosphopolynucleotide in the intracellular. ATP:polynucleotide adenylyltransferase (EC 2.7.7.19, 2.7.7.48, 2.7.7.6), encoded by TPECDC2_0212 or TPECDC2_0241 or TPECDC2_0242.
- A 3'-phosphopolynucleotide + phosphate ⇌ A 3'-phosphopolynucleotide + ADP in the intracellular. polyribonucleotide:phosphate adenylyltransferase (EC 2.7.7.8), encoded by TPECDC2_0886.
- A 3'-phosphopolynucleotide + phosphate ⇌ GDP(2-) + A 3'-phosphopolynucleotide in the intracellular. polyribonucleotide:phosphate guanylyltransferase (EC 2.7.7.8), encoded by TPECDC2_0886.
- A 3'-phosphopolynucleotide + GTP ⇌ diphosphate(3-) + A 3'-phosphopolynucleotide in the intracellular. GTP:RNA guanylyltransferase (DNA-directed) (EC 2.7.7.48, 2.7.7.6), encoded by TPECDC2_0212 or TPECDC2_0241 or TPECDC2_0242.
- adenine + 5-phosphoribosyl diphosphate ⇌ diphosphate(3-) + AMP in the intracellular. AMP:diphosphate phospho-D-ribosyltransferase (EC 2.4.2.7, 2.4.2.8), encoded by TPECDC2_1039.
- diphosphate(3-) + DNA ⇌ dGTP(3-) + DNA in the intracellular. Deoxyguanosine 5'-triphosphate:DNA deoxynucleotidyltransferase (DNA-directed) (EC 2.7.7.7), encoded by TPECDC2_0002 or TPECDC2_0105 or TPECDC2_0521 or TPECDC2_0587 or TPECDC2_0643 or TPECDC2_0669 or TPECDC2_1005.
- H(+) + ATP + dGDP ⇌ dGTP(3-) + ADP in the intracellular. ATP:dGDP phosphotransferase (EC 2.7.4.6), encoded by TPECDC2_1010.
- H2O + dGTP(3-) ⇌ H(+) + diphosphate(3-) + dGMP(2-) in the intracellular. 2'-Deoxyguanosine 5'-triphosphate diphosphohydrolase (EC 3.5.4.25, 3.6.1.-, 3.6.1.19, 3.6.1.23, 3.6.1.55, 3.6.1.56), encoded by TPECDC2_0438.
- H2O + dGMP(2-) ⇌ 2'-deoxyguanosine + phosphate in the intracellular. 2'-Deoxyguanosine 5'-monophosphate phosphohydrolase (EC 3.1.3.2, 3.1.3.31, 3.1.3.5, 3.1.3.6, 3.6.1.11), encoded by TPECDC2_0104 or TPECDC2_0419.
- guanine + 2-deoxy-alpha-D-ribose 1-phosphate(2-) ⇌ 2'-deoxyguanosine + phosphate in the intracellular. Deoxyguanosine:orthophosphate ribosyltransferase (EC 2.4.2.1, 2.4.2.4), encoded by TPECDC2_0734.
- H(+) + dGMP(2-) + ADP ⇌ ATP + 2'-deoxyguanosine in the intracellular. ATP:deoxyguanosine 5'-phosphotransferase (EC 2.7.1.113, 2.7.1.74), encoded by TPECDC2_0104 or TPECDC2_0419.
- H2O + GTP ⇌ H(+) + diphosphate(3-) + GMP(3-) in the intracellular. GTP diphosphohydrolase (diphosphate-forming) (EC 3.5.4.25, 3.6.1.19, 3.6.1.55, 3.6.1.8, 3.6.1.9), encoded by TPECDC2_0438.
- guanosine + phosphate ⇌ GMP(3-) + H2O in the intracellular. Guanosine 5'-monophosphate phosphohydrolase (EC 3.1.3.1, 3.1.3.2, 3.1.3.25, 3.1.3.31, 3.1.3.5, 3.1.3.6, 3.6.1.11), encoded by TPECDC2_0104 or TPECDC2_0419.
- guanine + 5-phosphoribosyl diphosphate ⇌ diphosphate(3-) + GMP(3-) in the intracellular. GMP:diphosphate 5-phospho-alpha-D-ribosyltransferase (EC 2.4.2.22, 2.4.2.7, 2.4.2.8), encoded by TPECDC2_1039.
- H(+) + diphosphate(3-) + 5'-xanthylate(2-) ⇌ XTP(3-) + H2O in the intracellular. XTP pyrophosphohydrolase (EC 3.6.1.-, 3.6.1.19), encoded by TPECDC2_0438.
- dITP + H2O ⇌ H(+) + diphosphate(3-) + dIMP in the intracellular. 2'-Deoxyinosine-5'-triphosphate pyrophosphohydrolase (EC 3.6.1.-, 3.6.1.19), encoded by TPECDC2_0438.
- 5-phosphoribosyl diphosphate + 5-amino-4-imidazolecarboxyamide ⇌ diphosphate(3-) + 5-amino-1-(5-phospho-D-ribosyl)imidazole-4-carboxamide(2-) in the intracellular. 1-(5'-Phosphoribosyl)-5-amino-4-imidazolecarboxamide:pyrophosphate phosphoribosyltransferase (EC 2.4.2.7), encoded by TPECDC2_1039.
- pyruvate + dGTP(3-) ⇌ H(+) + dGDP + phosphoenolpyruvate in the intracellular. dGTP:pyruvate 2-O-phosphotransferase (EC 2.7.1.40), encoded by TPECDC2_1010.
- thioredoxin + GDP(2-) ⇌ thioredoxin disulfide + H2O + dGDP in the intracellular. 2'-Deoxyguanosine 5'-diphosphate:oxidized-thioredoxin 2'-oxidoreductase (EC 1.17.4.1), encoded by TPECDC2_0053 or TPECDC2_1008.
- pyruvate + ATP ⇌ H(+) + ADP + phosphoenolpyruvate in the intracellular. ATP:pyruvate 2-O-phosphotransferase (EC 2.7.1.40), encoded by TPECDC2_1010.
- H(+) + pyruvate + GTP ⇌ H(+) + GDP(2-) + phosphoenolpyruvate in the intracellular. GTP:pyruvate 2-O-phosphotransferase (EC 2.7.1.40), encoded by TPECDC2_1010.
- H(+) + GTP + ADP ⇌ ATP + GDP(2-) in the intracellular. ATP:GDP phosphotransferase (EC 2.7.4.6, 2.7.4.8), encoded by TPECDC2_1010.
- hypoxanthine + alpha-D-ribose 1-phosphate(2-) ⇌ inosine + phosphate in the intracellular. inosine:phosphate alpha-D-ribosyltransferase (EC 2.4.2.1, 2.4.2.15, 2.4.2.44), encoded by TPECDC2_0734.
- adenine + 2-deoxy-alpha-D-ribose 1-phosphate(2-) ⇌ 2'-deoxyadenosine + phosphate in the intracellular. Deoxyadenosine:orthophosphate ribosyltransferase (EC 2.4.2.1, 2.4.2.4), encoded by TPECDC2_0734.
- H(+) + dAMP + ADP ⇌ ATP + 2'-deoxyadenosine in the intracellular. ATP:deoxyadenosine 5'-phosphotransferase (EC 2.7.1.74, 2.7.1.76), encoded by TPECDC2_0104 or TPECDC2_0419.
- AMP + ATP ⇌ 2 ADP in the intracellular. ATP:AMP phosphotransferase (EC 2.7.4.3), encoded by TPECDC2_0595.
- H(+) + ATP + IDP ⇌ ITP(3-) + ADP in the intracellular. ATP:IDP phosphotransferase (EC 2.7.4.6), encoded by TPECDC2_1010.
- H2O + 5'-xanthylate(2-) ⇌ xanthosine + phosphate in the intracellular. Xanthosine 5'-phosphate phosphohydrolase (EC 3.1.3.5), encoded by TPECDC2_0104 or TPECDC2_0419.
- 9H-xanthine + alpha-D-ribose 1-phosphate(2-) ⇌ xanthosine + phosphate in the intracellular. Xanthosine:orthophosphate ribosyltransferase (EC 2.4.2.-, 2.4.2.1), encoded by TPECDC2_0734.
- dIDP + ATP ⇌ dITP + ADP in the intracellular. ATP:dIDP phosphotransferase (EC 2.7.4.6), encoded by TPECDC2_1010.
- H2O + ATP ⇌ H(+) + ADP + phosphate in the intracellular. ATP phosphohydrolase (EC 3.6.3.6), encoded by TPECDC2_0424 or TPECDC2_0426 or TPECDC2_0427 or TPECDC2_0428 or TPECDC2_0429 or TPECDC2_0430 or TPECDC2_0527 or TPECDC2_0528 or TPECDC2_0529 or TPECDC2_0530 or TPECDC2_0531 or TPECDC2_0533.
- H(+) + AMP + ADP ⇌ adenosine + ATP in the intracellular. ATP:adenosine 5'-phosphotransferase (EC 2.7.1.20, 2.7.1.74), encoded by TPECDC2_0104 or TPECDC2_0419.
- adenosine + phosphate ⇌ AMP + H2O in the intracellular. Adenosine 5'-monophosphate phosphohydrolase (EC 3.1.3.1, 3.1.3.2, 3.1.3.31, 3.1.3.5, 3.1.3.6, 3.6.1.11, 3.6.1.5, 3.6.1.9), encoded by TPECDC2_0104 or TPECDC2_0419.
- adenosine + phosphate ⇌ adenine + alpha-D-ribose 1-phosphate(2-) in the intracellular. Adenosine:phosphate alpha-D-ribosyltransferase (EC 2.4.2.1, 2.4.2.28), encoded by TPECDC2_0734.
- H2O + adenosine ⇌ adenine + beta-D-ribose in the intracellular. Adenosine ribohydrolase (EC 3.2.2.1, 3.2.2.7, 3.2.2.8), encoded by TPECDC2_0734.
- guanine + alpha-D-ribose 1-phosphate(2-) ⇌ guanosine + phosphate in the intracellular. guanosine:phosphate alpha-D-ribosyltransferase (EC 2.4.2.1, 2.4.2.15), encoded by TPECDC2_0734.